One subsystem of Path2Models BMID000000141984, a genome-scale metabolic model of Mycobacterium tuberculosis KZN 4207: 5 reactions and 2 genes.
The model assigns no subsystems; reactions are grouped by the KEGG pathway of their KEGG reaction, so a group may be only a fragment of its pathway. Arrows are two-way because the pipeline did not curate directions.

reaction | equation | compartment | EC | gene rule | PMID
Donor:hydrogen-peroxide oxidoreductase | 4-hydroxycinnamyl alcohol <=> p-hydroxyphenyl lignin | intracellular | 1.11.1.21, 1.11.1.7 | TBSG_02094 | -
Donor:hydrogen-peroxide oxidoreductase | coniferol <=> guaiacyl lignin | intracellular | 1.11.1.21, 1.11.1.7 | TBSG_02094 | -
Donor:hydrogen-peroxide oxidoreductase | sinapyl alcohol <=> syringal lignin | intracellular | 1.11.1.21, 1.11.1.7 | TBSG_02094 | -
beta-D-Glucosyl-2-coumarinate glucohydrolase | H2O + cis-beta-D-glucosyl-2-hydroxycinnamate <=> cis-2-coumarate + D-glucopyranose | intracellular | 3.2.1.21 | TBSG_00189 | -
R04999 | H2O + coumarin <=> H(+) + cis-2-coumarate | intracellular | - | - | -

Subsystem: Phenylpropanoid biosynthesis